One subsystem of Lactobacillus helveticus ATCC 10386 (Tjmoutinho/Lactobacillus), a genome-scale metabolic model of Lactobacillus helveticus: 24 reactions and 1 gene.
The model file names no subsystems; reactions are grouped by the subsystem or pathway that their identifiers have in BiGG, VMH, KEGG or MetaCyc, so a group may be only a fragment of its pathway.

1. L-Glutamate:tRNA(Glu) ligase (AMP-forming), EC 6.1.1.17, 6.1.1.24
   ATP + L-Glutamate + tRNA-Glu -> PPi + AMP + H+ + L-Glutamyl-tRNA-Glu  (cytosol)
   Genes: 1587_._20_._peg_._352

2. precorrin-6A reductase, EC 1.3.1.54
   NADP + Cobalt-precorrin 6B -> NADPH + H+ + Cobalt-precorrin 6  (cytosol)

3. cobyrinate:L-glutamine amido-ligase (ADP-forming), EC 6.3.5.11
   2 ADP + 2 Phosphate + 2 L-Glutamate + 2 H+ + Cob(II)yrinate diamide -> 2 H2O + 2 ATP + 2 L-Glutamine + Cobyrinate  (cytosol)

4. precorrin-8X methylmutase, EC 5.4.1.2, 5.4.99.60
   Cobyrinate -> 2 H+ + Cobalt-precorrin 8  (cytosol)

5. Fe(II):oxygen oxidoreductase, EC 1.16.3.1
   2 H2O + 4 fe3 -> O2 + 4 H+ + 4 Fe2+  (cytosol)

6. S-Adenosyl-L-methionine:uroporphyrin-III C-methyltransferase, EC 4.99.1.4
   Sirohydrochlorin + Fe2+ -> 2 H+ + Siroheme  (cytosol)

7. protoheme ferro-lyase (protoporphyrin-forming), EC 4.99.1.1
   Heme + 2 H+ -> Protoporphyrin + Fe2+  (cytosol)

8. Protoporphyrinogen-IX:oxygen oxidoreductase, EC 1.3.3.4
   6 H2O + 2 Protoporphyrin -> 3 O2 + 2 ProtoporphyrinogenIX  (cytosol)

9. Coproporphyrinogen:oxygen oxidoreductase(decarboxylating), EC 1.3.3.3
   2 H2O + 2 CO2 + ProtoporphyrinogenIX -> O2 + 2 H+ + CoproporphyrinogenIII  (cytosol)

10. Uroporphyrinogen-III carboxy-lyase, EC 4.1.1.37
   4 CO2 + CoproporphyrinogenIII -> 4 H+ + UroporphyrinogenIII  (cytosol)

11. S-Adenosyl-L-methionine:uroporphyrin-III C-methyltransferase, EC 2.1.1.107
   2 S-Adenosyl-L-methionine + UroporphyrinogenIII -> 2 S-Adenosyl-homocysteine + H+ + Precorrin 2  (cytosol)

12. precorrin-3B C17-methyltransferase, EC 2.1.1.131
   S-Adenosyl-homocysteine + Cobalt-precorrin 4 -> S-Adenosyl-L-methionine + Cobalt-precorrin 3  (cytosol)

13. cobalt-precorrin-4 methyltransferase, EC 2.1.1.133
   S-Adenosyl-homocysteine + H+ + Cobalt-precorrin 5 -> S-Adenosyl-L-methionine + Cobalt-precorrin 4  (cytosol)

14. S-Adenosyl-L-methionine:uroporphyrin-III C-methyltransferase, EC 1.3.1.76
   NAD + Precorrin 2 -> NADH + 2 H+ + Sirohydrochlorin  (cytosol)

15. Nicotinate-nucleotide:dimethylbenzimidazole phospho-D-ribosyltransferase, EC 2.4.2.21
   Nicotinate ribonucleotide + Dimethylbenzimidazole -> H+ + Niacin + alpha-Ribazole 5'-phosphate  (cytosol)

16. alpha-ribazole 5-phosphate phosphatase, EC 3.1.3.73
   H2O + alpha-Ribazole 5'-phosphate -> Phosphate + alpha-Ribazole  (cytosol)

17. Adenosylcobalamin 5'-phosphate synthase, EC 2.7.8.26
   alpha-Ribazole + Adenosylcobinamide-GDP -> H+ + GMP + Calomide  (cytosol)

18. sirohydrochlorin cobalt-lyase, EC 4.99.1.3
   2 H+ + Cobalt-precorrin 2 -> Co2+ + Sirohydrochlorin  (cytosol)

19. ATP:cobinamide Cobeta-adenosyltransferase, EC 2.5.1.17
   ATP + H+ + Cobinamide -> Triphosphate + Adenosyl cobinamide  (cytosol)

20. ATP:cob(I)yrinic acid-a,c-diamide Cobeta-adenosyltransferase, EC 2.5.1.17
   Triphosphate + Adenosyl cobyrinate diamide -> ATP + H+ + Cob(I)yrinate diamide  (cytosol)

21. adenosylcobinamide amidohydrolase, EC 3.5.1.90
   H2O + Adenosyl cobinamide -> 1-Aminopropan-2-ol + Adenosylcobyric acid  (cytosol)

22. adenosylcobyric acid synthase (glutamine-hydrolysing), EC 6.3.5.10
   4 ADP + 4 Phosphate + 4 L-Glutamate + 4 H+ + Adenosylcobyric acid -> 4 H2O + 4 ATP + 4 L-Glutamine + Adenosyl cobyrinate diamide  (cytosol)

23. Adenosyl cobinamide kinase, EC 2.7.1.156
   ATP + Adenosyl cobinamide -> ADP + H+ + Adenosyl cobinamide phosphate  (cytosol)

24. Adenosyl cobinamide phosphate guanyltransferase, EC 2.7.7.62
   GTP + Adenosyl cobinamide phosphate -> PPi + H+ + Adenosylcobinamide-GDP  (cytosol)

Subsystem: Porphyrin and chlorophyll metabolism